AGORA 1.03 Butyricimonas synergistica DSM 23225: Lipopolysaccharide biosynthesis
Organism: Butyricimonas synergistica DSM 23225
30 reactions and 15 genes.

reaction | equation | compartment | EC | gene rule | PMID
KDOPSr: 3-deoxy-D-manno-octulosonic-acid 8-phosphate synthease, reversible | D-Arabinose 5-phosphate + Water + Phosphoenolpyruvate <=> 3-Deoxy-D-manno-octulosonate 8-phosphate + hydrogenphosphate | cytosol | - | g.29568.CDS.2702 | -
KDOPP: 3-deoxy-manno-octulosonate-8-phosphatase | Water + 3-Deoxy-D-manno-octulosonate 8-phosphate => 3-Deoxy-D-manno-2-octulosonate + hydrogenphosphate | cytosol | 3.1.3.45 | g.29568.CDS.126 | -
KDOCT2: 3-deoxy-manno-octulosonate cytidylyltransferase | CTP + 3-Deoxy-D-manno-2-octulosonate => CMP-3-deoxy-D-manno-octulosonate + Diphosphate | cytosol | 2.7.7.38 | g.29568.CDS.2864 or g.29568.CDS.1489 | -
CDOSKT: 3-deoxy-D-manno-octulosonic acid transferase | CMP-3-deoxy-D-manno-octulosonate + KDO-lipid IV(A) <=> CMP + proton + KDO(2)-lipid IV(A) | cytosol | - | g.29568.CDS.1594 | -
EDTXS1: Endotoxin Synthesis (lauroyl transferase) | Dodecanoyl-ACP (n-C12:0ACP) + KDO(2)-lipid IV(A) => acyl carrier protein + KDO(2)-lipid IV(A) with laurate | cytosol | 2.3.1.241 | g.29568.CDS.3378 or g.29568.CDS.1242 | -
EDTXS2: Endotoxin Synthesis (myristoyl transferase) | KDO(2)-lipid IV(A) with laurate + Myristoyl-ACP (n-C14:0ACP) => acyl carrier protein + KDO(2)-lipid (A) | cytosol | 2.3.1.243 | unknown gene | -
HEPT1: heptosyltransferase I (LPS core synthesis) | ADP-L-glycero-D-manno-heptose + KDO(2)-lipid (A) => ADP + proton + heptosyl-kdo2-lipidA | cytosol | 2.4 | unknown gene | -
HEPT2: heptosyltransferase II (LPS core synthesis) | ADP-L-glycero-D-manno-heptose + heptosyl-kdo2-lipidA => ADP + proton + heptosyl-heptosyl-kdo2-lipidA | cytosol | 2 | g.29568.CDS.1464 | -
HEPK1: LPS heptose kinase I (LPS core synthesis) | ATP + heptosyl-heptosyl-kdo2-lipidA => ADP + proton + phospho-heptosyl-heptosyl-kdo2-lipidA | cytosol | - | unknown gene | -
HEPT3: heptosyltransferase III (LPS core synthesis) | ADP-L-glycero-D-manno-heptose + phospho-heptosyl-heptosyl-kdo2-lipidA => ADP + proton + heptosyl-phospho-heptosyl-heptosyl-kdo2-lipidA | cytosol | - | unknown gene | -
HEPK2: LPS heptose kinase II (LPS core synthesis) | ATP + heptosyl-phospho-heptosyl-heptosyl-kdo2-lipidA => ADP + proton + phospho-heptosyl-phospho-heptosyl-heptosyl-kdo2-lipidA | cytosol | - | unknown gene | -
MOAT3C: 3-deoxy-D-manno-octulosonic acid transferase III (LPS core biosynthesis) | CMP-3-deoxy-D-manno-octulosonate + phospho-heptosyl-phospho-heptosyl-heptosyl-kdo2-lipidA => CMP + proton + kdo-phospho-heptosyl-phospho-heptosyl-heptosyl-kdo2-lipidA | cytosol | - | unknown gene | -
RHAT1: rhamnosyltransferase I (LPS core biosynthesis) | dTDP-L-rhamnose + kdo-phospho-heptosyl-phospho-heptosyl-heptosyl-kdo2-lipidA => dTDP + proton + inner core oligosaccharide lipid A (E coli) | cytosol | - | unknown gene | -
GLCTR1: glucosyltransferase I (LPS core synthesis) | inner core oligosaccharide lipid A (E coli) + UDPglucose => glucosyl-inner core oligosaccharide lipid A + proton + UDP | cytosol | - | unknown gene | -
GALT1: galactosyltransferase I (LPS core synthesis) | glucosyl-inner core oligosaccharide lipid A + UDPglucose => galactosyl-glucosyl-inner core oligosaccharide lipid A + proton + UDP | cytosol | - | unknown gene | -
GLCTR2: glucosyltransferase II (LPS core synthesis) | galactosyl-glucosyl-inner core oligosaccharide lipid A + UDPglucose => glucosyl-galactosyl-glucosyl-inner core oligosaccharide lipid A + proton + UDP | cytosol | - | unknown gene | -
GLCTR3: glucosyltransferase III (LPS core synthesis) | glucosyl-galactosyl-glucosyl-inner core oligosaccharide lipid A + UDPglucose => glucosyl-glucosyl-galactosyl-glucosyl-inner core oligosaccharide lipid A + proton + UDP | cytosol | - | unknown gene | -
HEPT4: heptosyltransferase IV (LPS core synthesis) | ADP-L-glycero-D-manno-heptose + glucosyl-glucosyl-galactosyl-glucosyl-inner core oligosaccharide lipid A => ADP + core oligosaccharide lipid A + proton | cytosol | 2.4.1.56 | unknown gene | -
MOAT: 3-deoxy-D-manno-octulosonic acid transferase | CMP-3-deoxy-D-manno-octulosonate + 2,3,23-Tetrakis(beta-hydroxymyristoyl)-D-glucosaminyl-1,6-beta-D-glucosamine 1,4-bisphosphate => CMP + proton + KDO-lipid IV(A) | cytosol | 2.4.99.12 | g.29568.CDS.1594 | -
S7PIr: sedoheptulose 7-phosphate isomerase (reversible) | Sedoheptulose 7-phosphate <=> D-Glycero-D-manno-heptose 7-phosphate | cytosol | - | unknown gene | -
GMHEPK: D-glycero-D-manno-heptose 7-phosphate kinase | ATP + D-Glycero-D-manno-heptose 7-phosphate => ADP + D-Glycero-D-manno-heptose 1,7-bisphosphate + proton | cytosol | - | unknown gene | -
GMHEPPA: D-glycero-D-manno-heptose 1,7-bisphosphate phosphatase | D-Glycero-D-manno-heptose 1,7-bisphosphate + Water => D-Glycero-D-manno-heptose 1-phosphate + hydrogenphosphate | cytosol | - | g.29568.CDS.109 | -
GMHEPAT: D-glycero-D-manno-hepose 1-phosphate adenyltransferase | ATP + D-Glycero-D-manno-heptose 1-phosphate + proton => ADP-D-glycero-D-manno-heptose + Diphosphate | cytosol | 2.7.7.70 | unknown gene | -
AGMHE: ADP-D-glycero-D-manno-heptose epimerase | ADP-D-glycero-D-manno-heptose => ADP-L-glycero-D-manno-heptose | cytosol | 5.1.3.20 | unknown gene | -
TDPDRRr: dTDP-4-dehydrorhamnose reductase, reversible | dTDP-4-dehydro-6-deoxy-L-mannose(2-) + proton + Nicotinamide adenine dinucleotide phosphate - reduced <=> dTDP-L-rhamnose + Nicotinamide adenine dinucleotide phosphate | cytosol | - | g.29568.CDS.1072 or g.29568.CDS.1072 | -
UHGADA: UDP-3-O-acetylglucosamine deacetylase | Water + UDP-3-O-(3-hydroxytetradecanoyl)-N-acetylglucosamine => acetate + UDP-3-O-(3-hydroxytetradecanoyl)-D-glucosamine | cytosol | 3.5.1.108 | unknown gene | -
U23GAAT: UDP-3-O-(3-hydroxymyristoyl)glucosamine acyltransferase | (R)-3-Hydroxytetradecanoyl-[acyl-carrier protein] + UDP-3-O-(3-hydroxytetradecanoyl)-D-glucosamine => acyl carrier protein + proton + UDP-2,3-bis(3-hydroxytetradecanoyl)glucosamine | cytosol | 2.3.1.191 | g.29568.CDS.1065 or g.29568.CDS.1487 | -
LPADSS: Lipid A disaccaride synthase | 2,3-Bis(3-hydroxytetradecanoyl)-beta-D-glucosaminyl 1-phosphate + UDP-2,3-bis(3-hydroxytetradecanoyl)glucosamine => proton + Lipid A Disaccharide + UDP | cytosol | 2.4.1.182 | g.29568.CDS.367 | -
TDSK: Tetraacyldisaccharide 4kinase | ATP + Lipid A Disaccharide => ADP + proton + 2,3,23-Tetrakis(beta-hydroxymyristoyl)-D-glucosaminyl-1,6-beta-D-glucosamine 1,4-bisphosphate | cytosol | 2.7.1.130 | g.29568.CDS.3558 | -
USHD: UDP-sugar hydrolase | Water + UDP-2,3-bis(3-hydroxytetradecanoyl)glucosamine => 2 proton + 2,3-Bis(3-hydroxytetradecanoyl)-beta-D-glucosaminyl 1-phosphate + UMP | cytosol | 3.6.1.54 | g.29568.CDS.1586 | -

Genes: g.29568.CDS.1594, g.29568.CDS.3378, g.29568.CDS.1242, g.29568.CDS.109, g.29568.CDS.1464, g.29568.CDS.2864, g.29568.CDS.1489, g.29568.CDS.126, g.29568.CDS.2702, g.29568.CDS.367, g.29568.CDS.1072, g.29568.CDS.3558, g.29568.CDS.1065, g.29568.CDS.1487, g.29568.CDS.1586